One subsystem of AGORA2 Lactobacillus acidipiscis KCTC 13900, a genome-scale metabolic model of Lactobacillus acidipiscis KCTC 13900, version 2.01: 7 reactions and 5 genes.
Reactions are grouped by the subsystem they have in other AGORA2 strains.

reaction | equation | compartment | EC | gene rule | PMID
NAD Kinase | ATP + NAD+ → ADP + H+ + NADP+ | cytoplasm | 2.7.1.23 | GSS_RS09460 | -
NAD kinase (dTTP) | dTTP + NAD+ → dTDP + H+ + NADP+ | cytoplasm | 2.7.1.23 | GSS_RS09460 | -
nicotinamidase | H2O + Nicotinamide → Nicotinate + Ammonium | cytoplasm | 3.5.1.19 | GSS_RS04890 | -
NAPRTase | H+ + Nicotinate + 5-Phospho-alpha-D-ribose 1-diphosphate → Nicotinate D-ribonucleotide + Diphosphate | cytoplasm | 2.4.2.11 | GSS_RS06660 | -
Nicotinate-Nucleotide Adenylyltransferase | ATP + H+ + Nicotinate D-ribonucleotide → Deamino-NAD+ + Diphosphate | cytoplasm | 2.7.7.1, 2.7.7.18 | GSS_RS04580 | -
NAD synthase (nh3) | ATP + Deamino-NAD+ + Ammonium → AMP + H+ + NAD+ + Diphosphate | cytoplasm | 6.3.1.5, 6.3.5.1 | GSS_RS05075 | -
Nicotinate-nucleotide dimethylbenzimidazole phosphoribosyltransferase | 5,6-Dimethylbenzimidazole + Nicotinate D-ribonucleotide → N1-(5-Phospho-alpha-D-ribosyl)-5,6-dimethylbenzimidazole + H+ + Nicotinate | cytoplasm | 2.4.2.21 | - | -

Subsystem: NAD metabolism